One subsystem of Pseudomonas_aeruginosa_F22031_SEED_model (liaochen1988/Source_code_for_Pseudomonas_Metabolomics_Paper), a genome-scale metabolic model of Pseudomonas aeruginosa: 3 reactions and 2 genes.
The model file names no subsystems; reactions are grouped by the subsystem or pathway that their identifiers have in BiGG, VMH, KEGG or MetaCyc, so a group may be only a fragment of its pathway.

reaction | equation | compartment | EC | gene rule | PMID
rxn07312 | S-Adenosyl-L-methionine + Cycloartenol <=> S-Adenosyl-homocysteine + H+ + 24-Methylenecycloartanol | cytosol_0 | 2.1.1.41 | fig|287.6613.peg.366 | -
S-Adenosyl-L-methionine:zymosterol C-methyltransferase | S-Adenosyl-L-methionine + Zymosterol <=> S-Adenosyl-homocysteine + H+ + Fecosterol | cytosol_0 | 2.1.1.41 | fig|287.6613.peg.366 | -
(S)-2,3-Epoxysqualene mutase (cyclizing, lanosterol-forming) | Squalene 2,3-oxide <=> Lanosterol | cytosol_0 | 5.4.99.7 | fig|287.6613.peg.2718 | -

Subsystem: Steroid biosynthesis